One subsystem of EMBL GEMs Mycobacterium vanbaalenii PYR 1, a genome-scale metabolic model of Mycobacterium vanbaalenii PYR 1: 4 reactions and 3 genes.
The model file names no subsystems; reactions are grouped by the subsystem or pathway that their identifiers have in BiGG, VMH, KEGG or MetaCyc, so a group may be only a fragment of its pathway.

- 2-Oxoglutarate + CoA + H+ + Oxidized ferredoxin => CO2 + Succinyl-CoA + Reduced ferredoxin in the cytosol. 2-oxoglutarate synthase (rev) (EC 1.2.7.3), no gene assigned.
- ATP + Bicarbonate + Pyruvate => ADP + H+ + Oxaloacetate + Phosphate in the cytosol. Pyruvate carboxylase (EC 6.4.1.1), encoded by WP_011779394.1 or WP_011779692.1.
- NAD+ + Dihydrolipoamide => H+ + NADH + Lipoamide in the cytosol. Pyruvate dehydrogenase (dihydrolipoamide dehydrogenase) reversible (EC 1.8.1.4), encoded by WP_011778068.1.
- 2-Oxoglutarate + H+ + Lipoamide <=> CO2 + S Succinyldihydrolipoamide in the cytosol. Oxoglutarate dehydrogenase (lipoamide) (EC 1.2.4.2), no gene assigned.

Genes: WP_011779394.1, WP_011779692.1, WP_011778068.1

Subsystem: TCA cycle